KBase model GCF_001698225.1: Pantothenate and CoA biosynthesis
Organism: Gordonia terrae
11 reactions and 9 genes.
The model file names no subsystems; reactions are grouped by the subsystem or pathway that their identifiers have in BiGG, VMH, KEGG or MetaCyc, so a group may be only a fragment of its pathway.

reaction | equation | compartment | EC | gene rule | PMID
rxn06023_c0: CoA:apo-[acyl-carrier-protein] pantetheinephosphotransferase | CoA + apo-ACP <-> Adenosine 3-5-bisphosphate + ACP | cytosol | 2.7.8.-, 2.7.8.7 | acpS [BCM27_RS10345] | -
rxn12510_c0: ATP:pantothenate 4'-phosphotransferase | ATP + PAN <-> ADP + H+ + 4-phosphopantothenate | cytosol | 2.7.1.33 | BCM27_RS20610 or coaA [BCM27_RS08660] | -
rxn09177_c0: (R)-4'-Phosphopantothenate:L-cysteine ligase | CTP + L-Cysteine + 4-phosphopantothenate -> PPi + CMP + 2 H+ + (R)-4'-Phosphopantothenoyl-L-cysteine | cytosol | 6.3.2.5 | coaBC [BCM27_RS12075] | -
rxn02341_c0: N-[(R)-4'-Phosphopantothenoyl]-L-cysteine carboxy-lyase | H+ + (R)-4'-Phosphopantothenoyl-L-cysteine -> CO2 + Phosphopantetheine | cytosol | 4.1.1.36 | coaBC [BCM27_RS12075] | -
rxn02175_c0: ATP:pantetheine-4'-phosphate adenylyltransferase | ATP + Phosphopantetheine <-> PPi + Dephospho-CoA | cytosol | 2.7.7.3 | coaD [BCM27_RS10735] | -
rxn00100_c0: ATP:dephospho-CoA 3'-phosphotransferase | ATP + Dephospho-CoA -> ADP + CoA + H+ | cytosol | 2.7.1.24 | coaE [BCM27_RS14545] | -
rxn12512_c0: (R)-4'-Phosphopantothenate:L-cysteine ligase | ATP + L-Cysteine + 4-phosphopantothenate -> PPi + AMP + 2 H+ + (R)-4'-Phosphopantothenoyl-L-cysteine | cytosol | 6.3.2.5, 6.3.2.51 | coaBC [BCM27_RS12075] | -
rxn01790_c0: (R)-Pantoate:NADP+ 2-oxidoreductase | NADP + Pantoate <-> NADPH + H+ + 2-Dehydropantoate | cytosol | 1.1.1.169 | ilvC [BCM27_RS16655] | -
rxn00912_c0: 5,10-Methylenetetrahydrofolate:3-methyl-2-oxobutanoate hydroxymethyltransferase | H2O + 3-Methyl-2-oxobutanoate + 5-10-Methylenetetrahydrofolate <-> Tetrahydrofolate + 2-Dehydropantoate | cytosol | 2.1.2.11 | panB [BCM27_RS15800] | -
rxn02186_c0: 2,3-Dihydroxy-3-methylbutanoate:NADP+ oxidoreductase (isomerizing) | NADPH + H+ + ALCTT <-> NADP + 2,3-Dihydroxy-isovalerate | cytosol | 1.1.1.86 | ilvC [BCM27_RS16655] | -
rxn00898_c0: 2,3-Dihydroxy-3-methylbutanoate hydro-lyase | 2,3-Dihydroxy-isovalerate -> H2O + 3-Methyl-2-oxobutanoate | cytosol | 4.2.1.9 | ilvD [BCM27_RS16680] and ilvD [BCM27_RS24640] | -